Protein assembly in Homo sapiens
Subsystem of MDAMB_231 (SysBioChalmers/EnzymeConstrained_humanModels), a genome-scale metabolic model of Homo sapiens. It holds 6 reactions and 1 gene.

- 261 ATP + 3 glycyl-tRNA(gly) + 348 H2O + 3 L-alanyl-tRNA(ala) + L-arginyl-tRNA(arg) + L-asparaginyl-tRNA(asn) + 13 L-aspartyl-tRNA(asp) + L-cysteinyl-tRNA(cys) + 3 L-glutaminyl-tRNA(gln) + 9 L-glutamyl-tRNA(glu) + L-histidyl-tRNA(his) + 8 L-isoleucyl-tRNA(ile) + 10 L-leucyl-tRNA(leu) + 7 L-lysyl-tRNA(lys) + 5 L-methionyl-tRNA(met) + 3 L-phenylalanyl-tRNA(phe) + 5 L-prolyl-tRNA(pro) + 3 L-seryl-tRNA(ser) + L-threonyl-tRNA(thr) + 4 L-tyrosyl-tRNA(tyr) + 6 L-valyl-tRNA(val) => 261 ADP + mitoApo-[ACP] + 261 Pi + 3 tRNA(ala) + tRNA(arg) + tRNA(asn) + 13 tRNA(asp) + tRNA(cys) + 3 tRNA(gln) + 9 tRNA(glu) + 3 tRNA(gly) + tRNA(his) + 8 tRNA(ile) + 10 tRNA(leu) + 7 tRNA(lys) + 5 tRNA(met) + 3 tRNA(phe) + 5 tRNA(pro) + 3 tRNA(ser) + tRNA(thr) + 4 tRNA(tyr) + 6 tRNA(val) in the cytosol. HMR_5156, no gene assigned.
- 801 ATP + 11 glycyl-tRNA(gly) + 1068 H2O + 23 L-alanyl-tRNA(ala) + 17 L-arginyl-tRNA(arg) + 5 L-asparaginyl-tRNA(asn) + 16 L-aspartyl-tRNA(asp) + 19 L-glutaminyl-tRNA(gln) + 30 L-glutamyl-tRNA(glu) + 6 L-histidyl-tRNA(his) + 41 L-leucyl-tRNA(leu) + 22 L-lysyl-tRNA(lys) + 4 L-methionyl-tRNA(met) + 8 L-phenylalanyl-tRNA(phe) + 10 L-prolyl-tRNA(pro) + 16 L-seryl-tRNA(ser) + 12 L-threonyl-tRNA(thr) + 5 L-tryptophanyl-tRNA(trp) + 7 L-tyrosyl-tRNA(tyr) + 15 L-valyl-tRNA(val) => 801 ADP + apoA1 + 801 Pi + 23 tRNA(ala) + 17 tRNA(arg) + 5 tRNA(asn) + 16 tRNA(asp) + 19 tRNA(gln) + 30 tRNA(glu) + 11 tRNA(gly) + 6 tRNA(his) + 41 tRNA(leu) + 22 tRNA(lys) + 4 tRNA(met) + 8 tRNA(phe) + 10 tRNA(pro) + 16 tRNA(ser) + 12 tRNA(thr) + 5 tRNA(trp) + 7 tRNA(tyr) + 15 tRNA(val) in the cytosol. HMR_5166 (EC 3.4.24.19), encoded by BMP1.
- 855 ATP + 21 glycyl-tRNA(gly) + 1140 H2O + 21 L-alanyl-tRNA(ala) + 20 L-arginyl-tRNA(arg) + 11 L-asparaginyl-tRNA(asn) + 10 L-aspartyl-tRNA(asp) + 5 L-cysteinyl-tRNA(cys) + 17 L-glutaminyl-tRNA(gln) + 22 L-glutamyl-tRNA(glu) + 6 L-histidyl-tRNA(his) + 10 L-isoleucyl-tRNA(ile) + 31 L-leucyl-tRNA(leu) + 19 L-lysyl-tRNA(lys) + 12 L-methionyl-tRNA(met) + 6 L-phenylalanyl-tRNA(phe) + 12 L-prolyl-tRNA(pro) + 20 L-seryl-tRNA(ser) + 12 L-threonyl-tRNA(thr) + 5 L-tryptophanyl-tRNA(trp) + 4 L-tyrosyl-tRNA(tyr) + 21 L-valyl-tRNA(val) => 855 ADP + 855 Pi + STAR + 21 tRNA(ala) + 20 tRNA(arg) + 11 tRNA(asn) + 10 tRNA(asp) + 5 tRNA(cys) + 17 tRNA(gln) + 22 tRNA(glu) + 21 tRNA(gly) + 6 tRNA(his) + 10 tRNA(ile) + 31 tRNA(leu) + 19 tRNA(lys) + 12 tRNA(met) + 6 tRNA(phe) + 12 tRNA(pro) + 20 tRNA(ser) + 12 tRNA(thr) + 5 tRNA(trp) + 4 tRNA(tyr) + 21 tRNA(val) in the cytosol. HMR_5169, no gene assigned.
- 579 ATP + 13 glycyl-tRNA(gly) + 772 H2O + 10 L-alanyl-tRNA(ala) + 4 L-arginyl-tRNA(arg) + 3 L-asparaginyl-tRNA(asn) + 9 L-aspartyl-tRNA(asp) + 8 L-cysteinyl-tRNA(cys) + 4 L-glutaminyl-tRNA(gln) + 11 L-glutamyl-tRNA(glu) + 3 L-histidyl-tRNA(his) + 12 L-isoleucyl-tRNA(ile) + 28 L-leucyl-tRNA(leu) + 11 L-lysyl-tRNA(lys) + 4 L-methionyl-tRNA(met) + 5 L-phenylalanyl-tRNA(phe) + 19 L-prolyl-tRNA(pro) + 20 L-seryl-tRNA(ser) + 10 L-threonyl-tRNA(thr) + 3 L-tryptophanyl-tRNA(trp) + 4 L-tyrosyl-tRNA(tyr) + 12 L-valyl-tRNA(val) => 579 ADP + GM2A + 579 Pi + 10 tRNA(ala) + 4 tRNA(arg) + 3 tRNA(asn) + 9 tRNA(asp) + 8 tRNA(cys) + 4 tRNA(gln) + 11 tRNA(glu) + 13 tRNA(gly) + 3 tRNA(his) + 12 tRNA(ile) + 28 tRNA(leu) + 11 tRNA(lys) + 4 tRNA(met) + 5 tRNA(phe) + 19 tRNA(pro) + 20 tRNA(ser) + 10 tRNA(thr) + 3 tRNA(trp) + 4 tRNA(tyr) + 12 tRNA(val) in the cytosol. HMR_5170, no gene assigned.
- 975 ATP + 28 glycyl-tRNA(gly) + 1300 H2O + 38 L-alanyl-tRNA(ala) + 23 L-arginyl-tRNA(arg) + 5 L-asparaginyl-tRNA(asn) + 14 L-aspartyl-tRNA(asp) + 6 L-cysteinyl-tRNA(cys) + 7 L-glutaminyl-tRNA(gln) + 15 L-glutamyl-tRNA(glu) + 10 L-histidyl-tRNA(his) + 6 L-isoleucyl-tRNA(ile) + 37 L-leucyl-tRNA(leu) + 14 L-lysyl-tRNA(lys) + 14 L-methionyl-tRNA(met) + 10 L-phenylalanyl-tRNA(phe) + 26 L-prolyl-tRNA(pro) + 25 L-seryl-tRNA(ser) + 10 L-threonyl-tRNA(thr) + 3 L-tryptophanyl-tRNA(trp) + 14 L-tyrosyl-tRNA(tyr) + 20 L-valyl-tRNA(val) => 975 ADP + apocytochrome-C + 975 Pi + 38 tRNA(ala) + 23 tRNA(arg) + 5 tRNA(asn) + 14 tRNA(asp) + 6 tRNA(cys) + 7 tRNA(gln) + 15 tRNA(glu) + 28 tRNA(gly) + 10 tRNA(his) + 6 tRNA(ile) + 37 tRNA(leu) + 14 tRNA(lys) + 14 tRNA(met) + 10 tRNA(phe) + 26 tRNA(pro) + 25 tRNA(ser) + 10 tRNA(thr) + 3 tRNA(trp) + 14 tRNA(tyr) + 20 tRNA(val) in the cytosol. HMR_5171, no gene assigned.
- [protein] [cytosol] => [protein] [boundary]. DM_PROTEIN, no gene assigned. Closed in the default model.